Fatty Acid Degradation in Catonella morbi ATCC 51271
Subsystem of 592026.3 (emmamglass/ProbioticsAndWomensHealth), a genome-scale metabolic model of Catonella morbi ATCC 51271. It holds 4 reactions and 5 genes.
The model file names no subsystems; reactions are grouped by the subsystem or pathway that their identifiers have in BiGG, VMH, KEGG or MetaCyc, so a group may be only a fragment of its pathway.
The model names genes by KEGG entries, such as adc:FOC79_09025. These are probably homologs, not this organism's own genes.

1. primary_alcohol:NAD+ oxidoreductase, EC 1.1.1.1, 1.1.1.71
   1-Alcohol + NAD <-> RCHO + NADH + H+  (cytosol)
   Genes: adc:FOC79_09025 or std:SPPN_10495 or adc:FOC79_06295

2. Acetyl-Coa C-Acyltransferase, Putative / 3-Ketoacyl-Coa Thiolase, Putative, EC 2.3.1.9
   2 Acetyl-CoA <-> Acetoacetyl-CoA + CoA  (cytosol)
   Genes: adc:FOC79_02075

3. Glutaryl-CoA:(acceptor) 2,3-oxidoreductase (decarboxylating), EC 1.3.99.7
   Glutaryl-CoA + FAD + H+ <-> CO2 + Crotonyl-CoA + FADH2  (cytosol)

4. Probable Enoyl-Coa Hydratase/Isomerase, EC 4.2.1.-, 4.2.1.17, 4.2.1.55
   Crotonyl-CoA + H2O <-> (S)-3-Hydroxybutyryl-CoA  (cytosol)
   Genes: dex:HWD60_13890

Genes: dex:HWD60_13890, adc:FOC79_09025, std:SPPN_10495, adc:FOC79_06295, adc:FOC79_02075